Pathway: Vitamin B6 metabolism - Streptococcus equi subsp. equi 4047
KEGG pathway seu00750
Organism: Streptococcus equi subsp. equi 4047 (Prokaryotes > Bacteria > Bacilli > Streptococcus)
Genes are placed on KEGG's reference pathway by orthology. The organism may not use every step.
Class: Metabolism > Metabolism of cofactors and vitamins

Reactions:
  O-Phospho-4-hydroxy-L-threonine => 4-Hydroxy-L-threonine. O-Phospho-4-hydroxy-L-threonine + H2O <=> 4-Hydroxy-L-threonine + Orthophosphate (R05086, EC 4.2.3.1). Catalysed by threonine synthase: SEQ_0052.
  Pyridoxal => Pyridoxal phosphate. ATP + Pyridoxal <=> ADP + Pyridoxal phosphate (R00174, EC 2.7.1.35). Catalysed by pyridoxine kinase: SEQ_1083, SEQ_1953.
  Pyridoxine => Pyridoxine phosphate. ATP + Pyridoxine <=> ADP + Pyridoxine phosphate (R01909, EC 2.7.1.35). Catalysed by pyridoxine kinase: SEQ_1083, SEQ_1953.
  Pyridoxamine => Pyridoxamine phosphate. ATP + Pyridoxamine <=> ADP + Pyridoxamine phosphate (R02493, EC 2.7.1.35). Catalysed by pyridoxine kinase: SEQ_1083, SEQ_1953.
